Cardiolipin Biosynthesis CL(16:1(9Z)/16:1(9Z)/18:1(9Z)/22:5(4Z,7Z,10Z,13Z,16Z)) (SMP0027550, PW028427)

Organism: Homo sapiens
Category: Metabolic

Summary:
Cardiolipin (CL) is an important component of the inner mitochondrial membrane where it constitutes about 20% of the total lipid composition. It is essential for the optimal function of numerous enzymes that are involved in mitochondrial energy metabolism. (Wikipedia) Cardiolipin biosynthesis occurs mainly in the mitochondria, but there also exists an alternative synthesis route for CDP-diacylglycerol that takes place in the endoplasmic reticulum. This second route may supplement this pathway. All membrane-localized enzymes are coloured dark green in the image. First, dihydroxyacetone phosphate (or glycerone phosphate) from glycolysis is used by the cytosolic enzyme glycerol-3-phosphate dehydrogenase [NAD(+)] to synthesize sn-glycerol 3-phosphate. Second, the mitochondrial outer membrane enzyme glycerol-3-phosphate acyltransferase esterifies an acyl-group to the sn-1 position of sn-glycerol 3-phosphate to form 1-acyl-sn-glycerol 3-phosphate (lysophosphatidic acid or LPA). Third, the enzyme 1-acyl-sn-glycerol-3-phosphate acyltransferase converts LPA into phosphatidic acid (PA or 1,2-diacyl-sn-glycerol 3-phosphate) by esterifying an acyl-group to the sn-2 position of the glycerol backbone. PA is then transferred to the inner mitochondrial membrane to continue cardiolipin synthesis. Fourth, magnesium-dependent phosphatidate cytidylyltransferase catalyzes the conversion of PA into CDP-diacylglycerol. Fifth, CDP-diacylglycerol--glycerol-3-phosphate 3-phosphatidyltransferase synthesizes phosphatidylglycerophosphate (PGP). Sixth, phosphatidylglycerophosphatase and protein-tyrosine phosphatase dephosphorylates PGP to form phosphatidylglycerol (PG). Last, cardiolipin synthase catalyzes the synthesis of cardiolipin by transferring a phosphatidyl group from a second CDP-diacylglycerol to PG. It requires a divalent metal cation cofactor.

Proteins:
Phosphatidate cytidylyltransferase 2 (CDS2, O95674); Cardiolipin synthase (CRLS1, Q9UJA2); CDP-diacylglycerol--glycerol-3-phosphate 3-phosphatidyltransferase, mitochondrial (PGS1, Q32NB8); Glycerol-3-phosphate acyltransferase 1, mitochondrial (GPAM, Q9HCL2); Glycerol-3-phosphate dehydrogenase [NAD(+)], cytoplasmic (GPD1, P21695); Phosphatidylglycerophosphatase and protein-tyrosine phosphatase 1 (PTPMT1, Q8WUK0); 1-acyl-sn-glycerol-3-phosphate acyltransferase epsilon (AGPAT5, Q9NUQ2)

Metabolites:
CDP-DG(16:1(9Z)/16:1(9Z)); CDP-DG(18:1(9Z)/22:5(4Z,7Z,10Z,13Z,16Z)); CL(16:1(9Z)/16:1(9Z)/18:1(9Z)/22:5(4Z,7Z,10Z,13Z,16Z)); Coenzyme A; Cytidine monophosphate; Cytidine triphosphate; Dihydroxyacetone phosphate; Glycerol 3-phosphate; Hydrogen Ion; LPA(16:1(9Z)/0:0); NAD; NADH; PA(16:1(9Z)/16:1(9Z)); PG(16:1(9Z)/16:1(9Z)); PGP(16:1(9Z)/16:1(9Z)); Palmitoleyl-CoA; Phosphate; Pyrophosphate; Water

Reactions:
1. NADH + Dihydroxyacetone phosphate + Hydrogen Ion => NAD + Glycerol 3-phosphate; catalyst: Glycerol-3-phosphate dehydrogenase [NAD(+)], cytoplasmic (GPD1)
2. Palmitoleyl-CoA + Glycerol 3-phosphate => Coenzyme A + LPA(16:1(9Z)/0:0); catalyst: Glycerol-3-phosphate acyltransferase 1, mitochondrial (GPAM)
3. LPA(16:1(9Z)/0:0) + Palmitoleyl-CoA => Coenzyme A + PA(16:1(9Z)/16:1(9Z)); catalyst: 1-acyl-sn-glycerol-3-phosphate acyltransferase epsilon (AGPAT5)
4. Cytidine triphosphate + PA(16:1(9Z)/16:1(9Z)) => CDP-DG(16:1(9Z)/16:1(9Z)) + Pyrophosphate; catalyst: Phosphatidate cytidylyltransferase 2 (CDS2); EC 2.7.7.41
5. CDP-DG(16:1(9Z)/16:1(9Z)) + Glycerol 3-phosphate => Cytidine monophosphate + PGP(16:1(9Z)/16:1(9Z)); catalyst: CDP-diacylglycerol--glycerol-3-phosphate 3-phosphatidyltransferase, mitochondrial (PGS1); EC 2.7.8.5
6. PGP(16:1(9Z)/16:1(9Z)) + Water => PG(16:1(9Z)/16:1(9Z)) + Phosphate; catalyst: Phosphatidylglycerophosphatase and protein-tyrosine phosphatase 1 (PTPMT1)
7. CDP-DG(18:1(9Z)/22:5(4Z,7Z,10Z,13Z,16Z)) + PG(16:1(9Z)/16:1(9Z)) => Cytidine monophosphate + CL(16:1(9Z)/16:1(9Z)/18:1(9Z)/22:5(4Z,7Z,10Z,13Z,16Z)); catalyst: Cardiolipin synthase (CRLS1)

Linked pathways:
Glycolysis via Dihydroxyacetone phosphate

References:
PMID 16678169, PMID 21173190, PMID 22409430, PMID 18238778, PMID 16460752, PMID 24549054, PMID 7772607, PMID 14702039, PMID 17974005